AGORA2 Streptococcus agalactiae GB00963: Valine, leucine, and isoleucine metabolism
Organism: Streptococcus agalactiae GB00963
12 reactions and 6 genes.

- H+ + 2 Pyruvate → (S)-2-Acetolactate + CO2 in the cytosol. acetolactate synthase (EC 2.2.1.6), encoded by WP_000140341.1. MetaNetX MNXR68259.
- H+ + Pyruvate + Thiamine diphosphate → CO2 + Hydroxy ethyl Thiamin diphosphate in the cytosol. pyruvatethiamin diphosphate acetaldehydetransferase (EC 2.2.1.6), encoded by SAG0372_RS0101460 or WP_000140341.1. MetaNetX MNXR73600.
- 3-hydroxy-2-methylpropanoate + NAD+ → 2-methyl-3-oxopropanoate + H+ + NADH in the cytosol. 3 hydroxyisobutyrate dehydrogenase (EC 1.1.1.31), encoded by SAG0372_RS0105085. MetaNetX MNXR2960.
- 2-Oxoglutarate + L-isoleucine ⇌ 3-methyl-2-oxopentanoate + L-glutamate in the cytosol. Isoleucine Transaminase (EC 2.6.1.42), encoded by 1154963.3.228_18.peg. Rhea 24804; KEGG R02199; MetaNetX MNXR96228.
- 3-methyl-2-oxopentanoate + CoA + NAD+ → 2-methylbutanoyl-CoA(4-) + CO2 + NADH in the cytosol. 2-oxoisovalerate dehydrogenase (acylating; 3-methyl-2-oxopentanoate) (EC 1.2.1.25), no gene assigned. MetaNetX MNXR79602.
- 2-Oxoglutarate + L-leucine ⇌ 4-methyl-2-oxopentanoate + L-glutamate in the cytosol. Leucine Transaminase (EC 2.6.1.42, 2.6.1.6, 2.6.1.67), encoded by 1154963.3.228_18.peg. Rhea 18324; KEGG R01090; MetaNetX MNXR96229.
- 4-methyl-2-oxopentanoate + CoA + NAD+ ⇌ CO2 + Isovaleryl-CoA + NADH in the cytosol. 2-oxoisovalerate dehydrogenase (acylating; 4-methyl-2-oxopentaoate) (EC 1.2.1.25), no gene assigned. MetaNetX MNXR3955.
- 2-Oxoglutarate + L-valine ⇌ 3-methyl-2-oxobutanoate + L-glutamate in the cytosol. Valine Transaminase (EC 2.6.1.42, 2.6.1.6), encoded by 1154963.3.228_18.peg. KEGG R01214; MetaNetX MNXR96230.
- (S)-2-Aceto-2-hydroxybutanoate + H+ + NADPH ⇌ (R)-2,3-Dihydroxy-3-methylpentanoate + NADP+ in the cytosol. ketol-acid reductoisomerase (2-Acetolactate) (EC 1.1.1.86), no gene assigned.
- (R)-2,3-Dihydroxy-3-methylpentanoate → 3-methyl-2-oxopentanoate + H2O in the cytosol. Dihydroxy-acid dehydratase (2,3-dihydroxy-3-methylpentanoate) (EC 4.2.1.9), no gene assigned. MetaNetX MNXR79704.
- 2-methylacetoacetyl-CoA(4-) + CoA → Acetyl-CoA + Propanoyl-CoA in the cytosol. 2-Methylacetyl-CoA thiolase (EC 2.3.1.16), encoded by SAG0372_RS0108880. MetaNetX MNXR342.
- L-erythro-3-Methylmalyl-CoA ⇌ H2O + H+ + Mesaconyl-CoA in the cytosol. (2R,3S)-2-methylmalyl-CoA hydro-lyase (2-methylfumaryl-CoA-forming), encoded by WP_000667370.1.

Genes: WP_000140341.1, SAG0372_RS0101460, SAG0372_RS0105085, 1154963.3.228_18.peg, SAG0372_RS0108880, WP_000667370.1